ASN transport in Acinetobacter baumannii strain 470.1294
Subsystem of iCN718 strain model 470.1294, a genome-scale metabolic model of Acinetobacter baumannii strain 470.1294. It holds 3 reactions.

- L-Asparagine [extracellular space] + H+ [extracellular space] -> L-Asparagine [cytosol] + H+ [cytosol]. L asparagine reversible transport via proton symport, no gene assigned.
- L-Asparagine [extracellular space] + ATP C10H12N5O13P3 [cytosol] + H2O [cytosol] -> ADP C10H12N5O10P2 [cytosol] + L-Asparagine [cytosol] + H+ [cytosol] + Phosphate [cytosol]. L-asparagine transport via ABC system, no gene assigned.
- L-Asparagine [extracellular space] + Sodium [extracellular space] -> L-Asparagine [cytosol] + Sodium [cytosol]. L-asparagine transport in via sodium symport, no gene assigned.